AGORA2 Streptococcus equi subsp zooepidemicus MGCS10565: Phenylalanine metabolism
Organism: Streptococcus equi subsp zooepidemicus MGCS10565
10 reactions and 12 genes.

reaction | equation | compartment | EC | gene rule | PMID
3-deoxy-D-arabino-heptulosonate 7-phosphate synthetase | D-Erythrose 4-phosphate + H2O + Phosphoenolpyruvate => 2-Dehydro-3-deoxy-D-arabino-heptonate 7-phosphate + phosphate | cytosol | 4.1.2.15 | unknown gene and SEZ_RS07185 and unknown gene | -
3-dehydroquinate synthase | 2-Dehydro-3-deoxy-D-arabino-heptonate 7-phosphate => 3-Dehydroquinate + phosphate | cytosol | 4.2.3.4 | SEZ_RS07190 | -
3-dehydroquinate dehydratase, irreversible | 3-Dehydroquinate => 3-Dehydroshikimate + H2O | cytosol | 4.2.1.10 | SEZ_RS04280 | -
shikimate dehydrogenase | 3-Dehydroshikimate + H+ + NADPH <=> NADP+ + Shikimate | cytosol | 1.1.1.25 | SEZ_RS07210 | -
shikimate kinase | ATP + Shikimate => ADP + H+ + Shikimate 5-phosphate | cytosol | 2.7.1.71 | 552526.8.725_1.peg | -
3-phosphoshikimate 1-carboxyvinyltransferase | Phosphoenolpyruvate + Shikimate 5-phosphate <=> 5-O-(1-Carboxyvinyl)-3-phosphoshikimate + phosphate | cytosol | 2.5.1.19 | 552526.8.724_6.peg | -
chorismate synthase | 5-O-(1-Carboxyvinyl)-3-phosphoshikimate => chorismate + phosphate | cytosol | 4.2.3.5 | 552526.8.891.peg | -
chorismate mutase | chorismate => Prephenate | cytosol | 5.4.99.5 | 552526.8.772_10.peg | -
L-arogenate:2-oxoglutarate aminotransferase | L-Arogenate + Oxaloacetate <=> L-aspartate + Prephenate | cytosol | 2.6.1.57 | 552526.8.396_21.peg or 552526.8.397_21.peg or 552526.8.750_21.peg or 552526.8.857_21.peg | -
Phenylalanine Transaminase | 2-Oxoglutarate + L-phenylalanine <=> L-glutamate + keto-phenylpyruvate | cytosol | 2.6.1.1, 2.6.1.42, 2.6.1.5, 2.6.1.57, 2.6.1.58, 2.6.1.9 | 552526.8.396_21.peg or 552526.8.397_21.peg or 552526.8.750_21.peg or 552526.8.857_21.peg | -